Selenocompound metabolism in Parvularcula bermudensis (strain ATCC BAA-594 / HTCC2503 / KCTC 12087)
Subsystem of Path2Models BMID000000141572, a genome-scale metabolic model of Parvularcula bermudensis (strain ATCC BAA-594 / HTCC2503 / KCTC 12087). It holds 11 reactions and 12 genes.
The model assigns no subsystems; reactions are grouped by the KEGG pathway of their KEGG reaction, so a group may be only a fragment of its pathway. Arrows are two-way because the pipeline did not curate directions.

- 2 H(+) + 3 H2O + 3 NADP(+) + hydrogen selenide <=> 5 H(+) + selenous acid + 3 NADPH in the intracellular. Hydrogen selenide:NADP+ oxidoreductase (EC 1.8.1.2, 1.8.1.9), encoded by PB2503_01847 or PB2503_08224.
- H(+) + selenous acid + 4 glutathione <=> glutathione disulfide(2-) + 3 H2O + selenodiglutathione(2-) in the intracellular. R09367, no gene assigned.
- H(+) + L-alanine zwitterion + an oxidized electron acceptor + hydrogen selenide <=> AH2 + L-selenocysteine zwitterion in the intracellular. L-selenocysteine selenide-lyase (L-alanine-forming) (EC 4.4.1.16), encoded by PB2503_09924.
- H(+) + O-phosphonato-L-homoserine(2-) + L-selenocysteine zwitterion <=> H(+) + L-selenocystathionine + phosphate in the intracellular. O-phosphorylhomoserine:selenocysteine Se-(3-amino-3-carboxypropyl)transferase (EC 2.5.1.-, 2.5.1.48), encoded by PB2503_07984.
- H(+) + L-selenocystathionine + succinate(2-) <=> L-selenocysteine zwitterion + O-succinyl-L-homoserinate(1-) in the intracellular. O4-succinyl-L-homoserine:L-selenocysteine Se-(3-amino-3-carboxypropyl)transferase (EC 2.5.1.48), encoded by PB2503_07984.
- 2 H(+) + NH4(+) + pyruvate + selenohomocysteine <=> 2 H(+) + L-selenocystathionine + H2O in the intracellular. Selenocystathionine L-homocysteine-lyase (deaminating) (EC 4.4.1.8), encoded by PB2503_11859 or MetaCyc_GI0G_2277_MONOMER.
- 2 H(+) + selenic acid + ATP <=> 2 H(+) + diphosphate(3-) + adenosine 5'-phosphoselenate in the intracellular. ATP:selenate adenylyltransferase (EC 2.7.7.4), encoded by PB2503_01957 or PB2503_01962 or MetaCyc_GI0G_299_MONOMER or MetaCyc_GI0G_2611_MONOMER.
- diphosphate(3-) + AMP + Sem-tRNA(Met) <=> L-selenomethionine + ATP + tRNA(Met) in the intracellular. Selenomethionine:tRNAMet ligase (AMP-forming) (EC 6.1.1.10), encoded by PB2503_09294.
- 5 H(+) + L-selenomethionine + tetrahydropteroyltri-L-glutamate(4-) <=> 5 H(+) + selenohomocysteine + 5-methyltetrahydropteroyltri-L-glutamate(4-) in the intracellular. 5-methyltetrahydropteroyltri-L-glutamate:L-selenohomocysteine Se-methyltransferase (EC 2.1.1.13, 2.1.1.14), encoded by PB2503_02307.
- H2O + Se-methyl-L-selenocysteine zwitterion <=> NH4(+) + pyruvate + methylselenol in the intracellular. Se-methyl-L-selenocysteine methaneselenol-lyase (deaminating; pyruvate-forming) (EC 4.4.1.16), encoded by PB2503_09924.
- 2 H2O + 2 NADP(+) + methylselenol <=> 2 H(+) + Methylselenic acid + 2 NADPH in the intracellular. methaneselenol:NADP+ oxidoreductase (EC 1.8.1.9), encoded by PB2503_01847 or PB2503_08224.

Genes: PB2503_01847, PB2503_08224, PB2503_09294, PB2503_07984, PB2503_09924, PB2503_01957, PB2503_01962, MetaCyc_GI0G_299_MONOMER, MetaCyc_GI0G_2611_MONOMER, PB2503_11859, MetaCyc_GI0G_2277_MONOMER, PB2503_02307